Shewanella_sp._MR-4_SEED_model (yw595/SEED): Glutamine, Glutamate, Aspartate and Asparagine Biosynthesis
Organism: Shewanella sp.
9 reactions and 13 genes.

- H2O + L-Glutamine => NH3 + L-Glutamate in the cytosol. L-Glutamine amidohydrolase (EC 3.5.1.38), encoded by peg.1128.
- ATP + NH3 + L-Glutamate => ADP + Phosphate + L-Glutamine + H+ in the cytosol. L-Glutamate:ammonia ligase (ADP-forming) (EC 6.3.1.2), encoded by peg.301.
- 2 L-Glutamate + 2 Oxidizedferredoxin <=> 2-Oxoglutarate + L-Glutamine + 2 H+ + 2 Reducedferredoxin in the cytosol. L-Glutamate:ferredoxin oxidoreductase (transaminating) (EC 1.4.7.1), encoded by peg.3177.
- H2O + NAD + L-Glutamate <=> NADH + NH3 + 2-Oxoglutarate + H+ in the cytosol. L-Glutamate:NAD+ oxidoreductase (deaminating) (EC 1.4.1.2), encoded by peg.1600.
- 2-Oxoglutarate + L-Aspartate <=> L-Glutamate + Oxaloacetate in the cytosol. L-Aspartate:2-oxoglutarate aminotransferase (EC 2.6.1.1), encoded by (peg.1668) or (peg.1829) or (peg.1921).
- L-Glutamate <=> D-Glutamate in the cytosol. L-Glutamate racemase (EC 5.1.1.3), encoded by peg.177.
- NADP + 2 L-Glutamate <=> NADPH + 2-Oxoglutarate + L-Glutamine + H+ in the cytosol. L-Glutamate:NADP+ oxidoreductase (transaminating) (EC 1.4.1.13), encoded by peg.2725 and peg.2726.
- H2O + ATP + L-Aspartate + L-Glutamine => PPi + AMP + L-Glutamate + L-Asparagine in the cytosol. L-aspartate:L-glutamine amido-ligase (AMP-forming) (EC 6.3.5.4), encoded by peg.2263.
- H2O + L-Asparagine => NH3 + L-Aspartate in the cytosol. L-Asparagine amidohydrolase (EC 3.5.1.38), encoded by (peg.120) or (peg.1816).

Genes: peg.1128, peg.301, peg.177, peg.1600, peg.1668, peg.1829, peg.1921, peg.3177, peg.2263, peg.120, peg.1816, peg.2725, peg.2726